One subsystem of lane122s000601_bin.9.p (franciscozorrilla/soil_auxo), a genome-scale metabolic model of an organism or community that the file does not name: 4 reactions.
The model file names no subsystems; reactions are grouped by the subsystem or pathway that their identifiers have in BiGG, VMH, KEGG or MetaCyc, so a group may be only a fragment of its pathway.

reaction | equation | compartment | EC | gene rule | PMID
Hydroxymethylglutaryl CoA reductase | Coenzyme A + R Mevalonate + 2 Nicotinamide adenine dinucleotide phosphate <=> 2 H+ + Hydroxymethylglutaryl CoA + 2 Nicotinamide adenine dinucleotide phosphate - reduced | cytosol | 1.1.1.34 | - | -
Mevalonate kinase  atp | ATP + R Mevalonate => R 5 Phosphomevalonate + ADP + H+ | cytosol | 2.7.1.36 | - | -
Phosphomevalonate kinase | R 5 Phosphomevalonate + ATP => R 5 Diphosphomevalonate + ADP | cytosol | 2.7.4.2 | - | -
Diphosphomevalonate decarboxylase | R 5 Diphosphomevalonate + ATP => ADP + CO2 + Isopentenyl diphosphate + Phosphate | cytosol | 4.1.1.33 | - | -

Subsystem: Sterol Biosynthesis